Clostridium saccharobutylicum (jmcamza/biotech-strains-gems): Oxidative Phosphorylation
Organism: Clostridium saccharobutylicum
6 reactions and 5 genes.
The model file names no subsystems; reactions are grouped by the subsystem or pathway that their identifiers have in BiGG, VMH, KEGG or MetaCyc, so a group may be only a fragment of its pathway.

- ATP [cytosol] + H2O [cytosol] + Calcium [extracellular space] -> ADP [cytosol] + Calcium [cytosol] + H+ [cytosol] + Phosphate [cytosol]. Calcium transport via ABC system (EC 3.6.3.8), encoded by WP_022743684.1.
- H+ + NADPH + Ubiquinone-8 -> NADP+ + Ubiquinol-8 in the cytosol. NADPH Quinone Reductase (Ubiquinone-8), encoded by WP_022747462.1.
- H+ + Menaquinone 8 + NADPH -> Menaquinol 8 + NADP+ in the cytosol. NADPH Quinone Reductase (Menaquinone-8), encoded by WP_022747462.1.
- 2-Demethylmenaquinone 8 + H+ + NADPH -> 2-Demethylmenaquinol 8 + NADP+ in the cytosol. NADPH Quinone Reductase (2-Demethylmenaquinone-8), encoded by WP_022747462.1.
- 5 H+ + 3 NADH + Nitrite -> 2 H2O + 3 NAD+ + Ammonium in the cytosol. Nitrite Reductase (NADH) (EC 1.7.1.4), encoded by WP_022745795.1.
- H+ + NADPH + Oxidized thioredoxin -> NADP+ + Reduced thioredoxin in the cytosol. Thioredoxin reductase (NADPH) (EC 1.8.1.9), encoded by WP_022743523.1 or WP_022748672.1.

Genes: WP_022743684.1, WP_022747462.1, WP_022745795.1, WP_022743523.1, WP_022748672.1